One subsystem of AGORA2 Escherichia coli KTE25, a genome-scale metabolic model of Escherichia coli KTE25, version 2.01: 8 reactions and 18 genes.

- 4-Aminobutanal + H2O + NAD+ -> 4-Aminobutanoate + 2 H+ + NADH in the cytosol. Aminobutyraldehyde Dehydrogenase (EC 1.2.1.-, 1.2.1.19, 1.2.1.3), encoded by (WP_000153502.1 or WP_000183978.1 or WP_001075686.1 or WP_000115933.1) or WEI_RS12590 or (WEI_RS02260 or WP_001289165.1 or WP_000799949.1) or WEI_RS12700. Rhea 19108; KEGG R02549; MetaNetX MNXR95191.
- 4-Aminobutanal + H2O + NADP+ <-> 4-Aminobutanoate + 2 H+ + NADPH in the cytosol. 4-Aminobutyraldehyde:nad[c]+ oxidoreductase (EC 1.2.1.3), encoded by WP_000115933.1 or WP_001075686.1 or WP_000183978.1 or WP_000153502.1. MetaNetX MNXR14923.
- L-aspartate + H+ -> beta-alanine + CO2 in the cytosol. Aspartate 1-Decarboxylase (EC 4.1.1.11, 4.1.1.15), encoded by 1169344.3.891.peg. Rhea 19500; KEGG R00489; MetaNetX MNXR96077.
- Anserine + H2O <-> 3-Methylhistidine + beta-alanine in the cytosol. beta-Alanyl-N(pai)-methyl-L-histidine hydrolase, encoded by WP_000444545.1.
- beta-Alanopine + H2O + NAD+ <-> beta-alanine + H+ + NADH + Pyruvate in the cytosol. N-(D-1-carboxyethyl)-beta-alanine:NAD+ oxidoreductase(beta-alanine-forming), encoded by WP_000624375.1 or WEI_RS19445.
- H2O + N-Acetyl-beta-alanine <-> Acetate + beta-alanine in the cytosol. N-Acetyl-beta-alanine amidohydrolase, encoded by WP_001525736.1 or WP_000271154.1 or WEI_RS16115.
- beta-Alanyl-CoA <-> H+ + Ammonium + acryloyl-CoA(4-) in the cytosol. beta-Alanyl-CoA cmmonia-lyase, encoded by WP_001230079.1 or WEI_RS22010.
- beta-Aminopropion aldehyde + H2O + NAD+ -> beta-alanine + 2 H+ + NADH in the cytosol. Beta-Aminopropion Aldehyde:NAD+ Oxidoreductase, encoded by (WP_000183978.1 or WP_001075686.1 or WP_000115933.1 or WP_000153502.1) or WEI_RS12700. MetaNetX MNXR95891.

Genes: WP_000153502.1, WP_000183978.1, WP_001075686.1, WP_000115933.1, WEI_RS12590, WEI_RS02260, WP_001289165.1, WP_000799949.1, WEI_RS12700, 1169344.3.891.peg, WP_001230079.1, WEI_RS22010, WP_000444545.1, WP_000624375.1, WEI_RS19445, WP_001525736.1, WP_000271154.1, WEI_RS16115

Subsystem: Beta-alanine metabolism